# Cardiolipin Biosynthesis CL(i-13:0/i-15:0/i-14:0/i-12:0) (SMP0058013, PW058938)

Organism: Homo sapiens
Category: Disease

## Description
Cardiolipin (CL) is an important component of the inner mitochondrial membrane where it constitutes about 20% of the total lipid composition. It is essential for the optimal function of numerous enzymes that are involved in mitochondrial energy metabolism. (Wikipedia) Cardiolipin biosynthesis occurs mainly in the mitochondria, but there also exists an alternative synthesis route for CDP-diacylglycerol that takes place in the endoplasmic reticulum. This second route may supplement this pathway. All membrane-localized enzymes are coloured dark green in the image. First, dihydroxyacetone phosphate (or glycerone phosphate) from glycolysis is used by the cytosolic enzyme glycerol-3-phosphate dehydrogenase [NAD(+)] to synthesize sn-glycerol 3-phosphate. Second, the mitochondrial outer membrane enzyme glycerol-3-phosphate acyltransferase esterifies an acyl-group to the sn-1 position of sn-glycerol 3-phosphate to form 1-acyl-sn-glycerol 3-phosphate (lysophosphatidic acid or LPA). Third, the enzyme 1-acyl-sn-glycerol-3-phosphate acyltransferase converts LPA into phosphatidic acid (PA or 1,2-diacyl-sn-glycerol 3-phosphate) by esterifying an acyl-group to the sn-2 position of the glycerol backbone. PA is then transferred to the inner mitochondrial membrane to continue cardiolipin synthesis. Fourth, magnesium-dependent phosphatidate cytidylyltransferase catalyzes the conversion of PA into CDP-diacylglycerol. Fifth, CDP-diacylglycerol--glycerol-3-phosphate 3-phosphatidyltransferase synthesizes phosphatidylglycerophosphate (PGP). Sixth, phosphatidylglycerophosphatase and protein-tyrosine phosphatase dephosphorylates PGP to form phosphatidylglycerol (PG). Last, cardiolipin synthase catalyzes the synthesis of cardiolipin by transferring a phosphatidyl group from a second CDP-diacylglycerol to PG. It requires a divalent metal cation cofactor. Newly synthesized cardiolipins undergo remodeling, a process carried out by the enzyme tafazzin. A mutated tafazzin gene disrupts this post-synthetic remodeling and causes Barth syndrome (BTHS), an X-linked human disease (PMID: 16973164). BTHS patients seem to lack acyl specificity and consequently, many potential cardiolipin species can exist (PMID: 16226238).

## Steps
1. NADH + Dihydroxyacetone phosphate + Hydrogen Ion => NAD + Glycerol 3-phosphate; catalyst: Glycerol-3-phosphate dehydrogenase [NAD(+)], cytoplasmic (GPD1)
2. Isotridecanoyl-CoA + Glycerol 3-phosphate => Coenzyme A + LPA(i-13:0/0:0); catalyst: Glycerol-3-phosphate acyltransferase 1, mitochondrial (GPAM)
3. LPA(i-13:0/0:0) + Isopentadecanoyl-CoA => Coenzyme A + PA(i-13:0/i-15:0); catalyst: 1-acyl-sn-glycerol-3-phosphate acyltransferase epsilon (AGPAT5)
4. PA(i-13:0/i-15:0) + Cytidine triphosphate => CDP-DG(i-13:0/i-15:0) + Pyrophosphate; catalyst: Phosphatidate cytidylyltransferase 2 (CDS2); EC 2.7.7.41
5. CDP-DG(i-13:0/i-15:0) + Glycerol 3-phosphate => Cytidine monophosphate + PGP(i-13:0/i-15:0); catalyst: CDP-diacylglycerol--glycerol-3-phosphate 3-phosphatidyltransferase, mitochondrial (PGS1); EC 2.7.8.5
6. Water + PGP(i-13:0/i-15:0) => PG(i-13:0/i-15:0) + Phosphate; catalyst: Phosphatidylglycerophosphatase and protein-tyrosine phosphatase 1 (PTPMT1)
7. PG(i-13:0/i-15:0) + CDP-DG(i-14:0/i-12:0) => Cytidine monophosphate + CL(i-13:0/i-15:0/i-14:0/i-12:0); catalyst: Cardiolipin synthase (CRLS1)

## Linked pathways
Glycolysis via Dihydroxyacetone phosphate

## Proteins
Phosphatidate cytidylyltransferase 2 (CDS2, O95674); Cardiolipin synthase (CRLS1, Q9UJA2); CDP-diacylglycerol--glycerol-3-phosphate 3-phosphatidyltransferase, mitochondrial (PGS1, Q32NB8); Glycerol-3-phosphate acyltransferase 1, mitochondrial (GPAM, Q9HCL2); Glycerol-3-phosphate dehydrogenase [NAD(+)], cytoplasmic (GPD1, P21695); Phosphatidylglycerophosphatase and protein-tyrosine phosphatase 1 (PTPMT1, Q8WUK0); 1-acyl-sn-glycerol-3-phosphate acyltransferase epsilon (AGPAT5, Q9NUQ2)

## Metabolites
CDP-DG(i-13:0/i-15:0); CDP-DG(i-14:0/i-12:0); CL(i-13:0/i-15:0/i-14:0/i-12:0); Coenzyme A; Cytidine monophosphate; Cytidine triphosphate; Dihydroxyacetone phosphate; Glycerol 3-phosphate; Hydrogen Ion; Isopentadecanoyl-CoA; Isotridecanoyl-CoA; LPA(i-13:0/0:0); NAD; NADH; PA(i-13:0/i-15:0); PG(i-13:0/i-15:0); PGP(i-13:0/i-15:0); Phosphate; Pyrophosphate; Water

## References
PMID 16678169, PMID 21173190, PMID 22409430, PMID 18238778, PMID 16460752, PMID 24549054, PMID 7772607, PMID 14702039, PMID 17974005